Vitamin B2 metabolism in Shigella dysenteriae 225 75
Subsystem of AGORA2 Shigella dysenteriae 225 75, a genome-scale metabolic model of Shigella dysenteriae 225 75, version 2.01. It holds 14 reactions and 13 genes.

1. 3,4-Dihydroxy-2-butanone-4-phosphate synthase (DB4PS), EC 4.1.99.12
   D-ribulose 5-phosphate(2-) => 3,4-dihydroxy-2-butanone 4-phosphate + Formate + H+  (cytosol)
   Genes: 766143.3.3696_6.peg
   MetaNetX MNXR26412

2. riboflavin synthase (RBFSa), EC 2.5.1.9
   4-(1-D-Ribitylamino)-5-aminouracil + 3,4-dihydroxy-2-butanone 4-phosphate => 6,7-Dimethyl-8-(1-D-ribityl)lumazine + 2 H2O + phosphate  (cytosol)
   Genes: 766143.3.503_8.peg
   MetaNetX MNXR82301

3. riboflavin synthase (RBFSb), EC 2.5.1.9
   2 6,7-Dimethyl-8-(1-D-ribityl)lumazine => 4-(1-D-Ribitylamino)-5-aminouracil + Riboflavin  (cytosol)
   Genes: 766143.3.2002_10.peg
   MetaNetX MNXR84099

4. Riboflavin Kinase (RBFK), EC 2.7.1.26
   ATP + Riboflavin => ADP + FMN + H+  (cytosol)
   Genes: 766143.3.201_19_17.peg
   KEGG R00549; MetaNetX MNXR103429

5. FMN Adenylyltransferase (FMNAT), EC 2.7.7.2
   ATP + FMN + H+ => FAD + Diphosphate  (cytosol)
   Genes: 766143.3.201_19_17.peg
   Rhea 17240; KEGG R00161; MetaNetX MNXR95501

6. FMN reductase (FMNRx), EC 1.5.1.29
   FMN + H+ + NADH => Reduced FMN + NAD+  (cytosol)
   Genes: BD80_RS10815
   MetaNetX MNXR69003

7. diaminohydroxyphosphoribosylaminopryrimidine deaminase (25drapp) (DHPPDA2), EC 3.5.4.26
   2,5-Diamino-6-(ribosylamino)-4-(3H)-pyrimidinone 5-phosphate + H2O + H+ => 5-Amino-6-(5-phosphoribosylamino)uracil + Ammonium  (cytosol)
   Genes: 766143.3.504_2_5.peg

8. 5-amino-6-(5-phosphoribosylamino)uracil reductase (APRAUR), EC 1.1.1.193
   5-Amino-6-(5-phosphoribosylamino)uracil + H+ + NADPH => 5-Amino-6-(5-phosphoribitylamino)uracil + NADP+  (cytosol)
   Genes: 766143.3.504_2_5.peg
   MetaNetX MNXR745

9. pyrimidine phosphatase (PMDPHT), EC 3.1.3.-
   5-Amino-6-(5-phosphoribitylamino)uracil + H2O => 4-(1-D-Ribitylamino)-5-aminouracil + phosphate  (cytosol)
   MetaNetX MNXR4352

10. Ferroxidase (FERO), EC 1.16.3.1
   4 Fe2+ + 4 H+ + O2 => 4 Fe3+ + 2 H2O  (cytosol)
   Genes: BD80_RS17550
   MetaNetX MNXR2250

11. GTP cyclohydrolase II (GTPCII), EC 3.5.4.25
   GTP + 3 H2O => 2,5-Diamino-6-hydroxy-4-(5-phosphoribosylamino)-pyrimidine + Formate + 2 H+ + Diphosphate  (cytosol)
   Genes: 766143.3.1719.peg
   MetaNetX MNXR2835

12. diaminohydroxyphosphoribosylaminopyrimidine deaminase (DHPPDA), EC 3.5.4.26
   2,5-Diamino-6-hydroxy-4-(5-phosphoribosylamino)-pyrimidine + H2O + H+ => 5-Amino-6-(5-phosphoribosylamino)uracil + Ammonium  (cytosol)
   Genes: BD80_RS19480 and BD80_RS19480
   MetaNetX MNXR82287

13. GTP diphosphokinase (GTPDPK), EC 2.7.6.5
   ATP + GTP => AMP + Guanosine 3-diphosphate 5-triphosphate + H+  (cytosol)
   Genes: BD80_RS07865 or BD80_RS02420
   MetaNetX MNXR69192

14. 5-Nucleotidase (dTMP) (NTD5_a), EC 3.1.3.35, 3.1.3.5, 3.1.3.89
   H2O + NMN => phosphate + N-Ribosylnicotinamide  (cytosol)
   Genes: BD80_RS19095 or BD80_RS00800
   MetaNetX MNXR15016